The Consensus Genome-Scale Metabolic Model of Yeast (hongzhonglu/digital_cell_course), a genome-scale metabolic model of Saccharomyces cerevisiae S288C: subsystems with one or two reactions

Biotin metabolism
1. 8-amino-7-oxononanoate synthase (r_0094)
   H+ + L-alanine + pimeloyl-CoA → 8-amino-7-oxononanoate + CO2 + CoA  (cytoplasm)
   Evidence: PMID 16269718
   Note: model.S(601,77) curated (PR #222)
2. adenosylmethionine-8-amino-7-oxononanoate transaminase (r_0146), EC 2.6.1.62
   8-amino-7-oxononanoate + S-adenosyl-L-methionine ⇌ 7,8-diaminononanoate + S-adenosyl-4-methylthio-2-oxobutanoate  (cytoplasm)
   Genes: BIO3 [YNR058W]

Fatty acid degradation
1. acetyl-CoA C-acetyltransferase (r_0103), EC 2.3.1.9
   2 acetyl-CoA ⇌ acetoacetyl-CoA + CoA  (cytoplasm)
   Genes: ERG10 [YPL028W]
2. acetyl-CoA C-acetyltransferase (r_0104), EC 2.3.1.9
   2 acetyl-CoA ⇌ acetoacetyl-CoA + CoA  (mitochondrion)
   Genes: ERG10 [YPL028W]

Carnitine metabolism
1. carnitine O-acetyltransferase (r_0253), EC 2.3.1.7
   (R)-carnitine + acetyl-CoA → CoA + O-acetylcarnitine  (peroxisome)
   Genes: CAT2 [YML042W]
2. carnitine O-acetyltransferase (r_0254), EC 2.3.1.7
   CoA + O-acetylcarnitine → (R)-carnitine + acetyl-CoA  (mitochondrion)
   Genes: CAT2 [YML042W]

Cellular response to anaerobic conditions
1. soluble fumarate reductase (r_0455), EC 1.3.1.6
   FADH2 + fumarate ⇌ FAD + H+ + succinate  (cytoplasm)
   Genes: FRD1 [YEL047C]
   Evidence: PMID 22672422
   Note: model.S(601,351) curated (PR #222)
2. fumarate reductase (FMN) (r_1000), EC 1.3.1.6
   FMNH2 + fumarate ⇌ FMN + H+ + succinate  (cytoplasm)
   Genes: FRD1 [YEL047C]
   Evidence: PMID 22672422, 12393208
   Note: MetaNetX ID curated (PR #220) | alternative MetaNetX ID MNXR99636 (PR #220) | model.S(601,767) curated (PR #222)

Glycosylphosphatidylinositol (gpi)-anchor biosynthesis
1. GPI-anchor assembly, step 6 (r_0520), EC 2.-.-.-
   6-O-[alpha-D-mannosyl-(1->4)-alpha-D-glucosaminyl]-O-acyl-1-phosphatidyl-1D-myo-inositol + phosphatidylethanolamine backbone ⇌ 6-O-{2-O-[(2-aminoethyl)phosphoryl]-alpha-D-mannosyl-(1->4)-alpha-D-glucosaminyl}-O-acyl-1-phosphatidyl-1D-myo-inositol  (endoplasmic reticulum)
   Genes: MCD4 [YKL165C]
   Evidence: PMID 11102867
2. GPI-anchor assembly, step 9 (r_0523), EC 2.-.-.-
   6-O-{alpha-D-mannosyl-(1->2)-alpha-D-mannosyl-(1->6)-2-O-[(2-aminoethyl)phosphoryl]-alpha-D-mannosyl-(1->4)-alpha-D-glucosaminyl}-O-acyl-1-phosphatidyl-1D-myo-inositol + phosphatidylethanolamine backbone ⇌ 6-[6-(2-aminoethylphosphoryl)-alpha-mannosyl-(1->6)-2-(2-aminoethylphosphoryl)-alpha-mannosyl-(1->6)-alpha-2-(2-aminoethylphosphoryl)mannosyl-(1->4)-alpha-glucosaminyl]-O-acyl-1-phosphatidyl-1D-myo-inositol + diglyceride backbone  (endoplasmic reticulum)
   Genes: GPI11 [YDR302W] or GPI13 [YLL031C]
   Evidence: PMID 10793139

C5-branched dibasic acid metabolism
1. spontaneous cis-aconitate(3-) to trans-aconitate (r_1008)
   cis-aconitate ⇌ trans-aconitate  (mitochondrion)
   Evidence: PMID 11329290
2. spontaneous cis-aconitate(3-) to trans-aconitate (r_1009)
   cis-aconitate ⇌ trans-aconitate  (cytoplasm)
   Evidence: PMID 11329290

Propanoate metabolism
1. methylglyoxal synthase (r_1936)
   dihydroxyacetone phosphate → methylglyoxal + phosphate  (cytoplasm)

Superoxide metabolism
1. superoxide:superoxide oxidoreductase (r_4190), EC 1.15.1.1
   2 H+ + 2 superoxide → hydrogen peroxide + oxygen  (mitochondrion)
   Genes: SOD2 [YHR008C]
   Note: added after new annotation (PR #142) | rxnDirection curated (PR #227)
2. superoxide:superoxide oxidoreductase (r_4270), EC 1.15.1.1
   2 H+ + 2 superoxide → hydrogen peroxide + oxygen  (cytoplasm)
   Genes: SOD1 [YJR104C]
   Note: added after new annotation (PR #142) | rxnDirection curated (PR #227)

Transport [m, v]
1. Zinc transporter YKE4 (r_4195)
   Zn(2+) [mitochondrion] ⇌ Zn(2+) [vacuole]
   Genes: ZRC1 [YMR243C] or COT1 [YOR316C]
   Note: added after new annotation (PR #142)

Taurine and hypotaurine metabolism
1. alkaline phosphatase (r_4351), EC 3.1.3.-
   H2O + cysteamine S-phosphate → phosphate + cysteamine  (cytoplasm)
   Note: added after the Biolog update (PR #149); rhea:37251;cysteamine S-phosphate_P Source
2. Cysteamine:oxygen oxidoreductase (r_4353), EC 1.13.11.19
   oxygen + cysteamine → H+ + hypotaurine  (cytoplasm)
   Note: added after the Biolog update (PR #149); rhea:14409;cysteamine S-phosphate_P Source